EMBL GEMs Staphylococcus saprophyticus subsp saprophyticus ATCC 15305: Oxidative Phosphorylation
Organism: Staphylococcus saprophyticus subsp saprophyticus ATCC 15305
17 reactions and 25 genes.
The model file names no subsystems; reactions are grouped by the subsystem or pathway that their identifiers have in BiGG, VMH, KEGG or MetaCyc, so a group may be only a fragment of its pathway.

1. Cytochrome oxidase bd (ubiquinol-8: 2 protons) (CYTBD)
   2 H+ [cytosol] + 0.5 O2 [cytosol] + Ubiquinol-8 [cytosol] → H2O [cytosol] + Ubiquinone-8 [cytosol] + 2 H+ [extracellular space]
   Genes: WP_002483712.1 and WP_011303423.1 and WP_011303424.1 and WP_011303443.1 and WP_011303444.1 and WP_011303445.1

2. Glycerol-3-phosphate dehydrogenase (ubiquinone-8) (G3PD5)
   Glycerol 3-phosphate + Ubiquinone-8 → Dihydroxyacetone phosphate + Ubiquinol-8  (cytosol)
   Genes: WP_011303227.1

3. Glycerol-3-phosphate dehydrogenase (menaquinone-8) (G3PD6)
   Glycerol 3-phosphate + Menaquinone 8 → Dihydroxyacetone phosphate + Menaquinol 8  (cytosol)
   Genes: WP_011303227.1

4. NADH dehydrogenase (menaquinone-8 & 0 protons) (NADH10)
   H+ + Menaquinone 8 + NADH → Menaquinol 8 + NAD+  (cytosol)
   Genes: WP_011302236.1 and WP_011303514.1 and WP_011303523.1 and WP_011303525.1 and WP_011303738.1 and WP_011303971.1

5. NADH dehydrogenase (ubiquinone-8 ) (NADH5)
   H+ + NADH + Ubiquinone-8 → NAD+ + Ubiquinol-8  (cytosol)
   Genes: WP_011302236.1 and WP_011303514.1 and WP_011303523.1 and WP_011303525.1 and WP_011303738.1 and WP_011303971.1

6. NADH dehydrogenase (menaquinone-8 & 2 protons) (NADH7), EC 1.6.5.3
   3 H+ [cytosol] + Menaquinone 8 [cytosol] + NADH [cytosol] → Menaquinol 8 [cytosol] + NAD+ [cytosol] + 2 H+ [extracellular space]
   Genes: WP_011302236.1 and WP_011303514.1 and WP_011303523.1 and WP_011303525.1 and WP_011303738.1 and WP_011303971.1

7. NADPH Quinone Reductase (Ubiquinone-8) (NADPHQR2)
   H+ + NADPH + Ubiquinone-8 → NADP+ + Ubiquinol-8  (cytosol)
   Genes: WP_011302353.1 or WP_011302615.1

8. NADPH Quinone Reductase (Menaquinone-8) (NADPHQR3)
   H+ + Menaquinone 8 + NADPH → Menaquinol 8 + NADP+  (cytosol)
   Genes: WP_011302353.1

9. Pyruvate oxidase (POX)
   H2O + Pyruvate + Ubiquinone-8 → Acetate + CO2 + Ubiquinol-8  (cytosol)
   Genes: WP_011302312.1

10. QRr
   H+ + NADPH + Ubiquinone → NADP+ + Ubiquinol  (cytosol)
   Genes: WP_011303369.1

11. Succinate dehyrdogenase (SUCD4)
   FADH2 + Ubiquinone-8 → FAD + Ubiquinol-8  (cytosol)
   Genes: WP_002483630.1 and WP_002483631.1 and WP_011303381.1

12. Thioredoxin reductase (NADPH) (TRDR), EC 1.8.1.9
   H+ + NADPH + Oxidized thioredoxin → NADP+ + Reduced thioredoxin  (cytosol)
   Genes: WP_002482481.1 or WP_002483242.1 or WP_002483895.1 or WP_011303549.1 or WP_011303931.1

13. Dimethyl sulfoxide reductase (Demethylmenaquinol 8) (DMSOR2e)
   2-Demethylmenaquinol 8 [cytosol] + Dimethyl sulfoxide [extracellular space] → 2-Demethylmenaquinone 8 [cytosol] + Dimethyl sulfide [extracellular space] + H2O [extracellular space]

14. Glycerol-3-phosphate dehydrogenase (demethylmenaquinone-8) (G3PD7), EC 1.1.99.5
   2-Demethylmenaquinone 8 + Glycerol 3-phosphate → 2-Demethylmenaquinol 8 + Dihydroxyacetone phosphate  (cytosol)
   Genes: WP_011303227.1

15. NADH dehydrogenase (demethylmenaquinone-8 & 2.8 protons) (NADH8), EC 1.6.5.3
   2-Demethylmenaquinone 8 [cytosol] + 3.8 H+ [cytosol] + NADH [cytosol] → 2-Demethylmenaquinol 8 [cytosol] + NAD+ [cytosol] + 2.8 H+ [extracellular space]
   Genes: WP_011302236.1 and WP_011303514.1 and WP_011303523.1 and WP_011303525.1 and WP_011303738.1 and WP_011303971.1

16. NADH dehydrogenase (demethylmenaquinone-8 & 0 protons) (NADH9)
   2-Demethylmenaquinone 8 + H+ + NADH → 2-Demethylmenaquinol 8 + NAD+  (cytosol)
   Genes: WP_011302236.1 and WP_011303514.1 and WP_011303523.1 and WP_011303525.1 and WP_011303738.1 and WP_011303971.1

17. NADPH Quinone Reductase (2-Demethylmenaquinone-8) (NADPHQR4)
   2-Demethylmenaquinone 8 + H+ + NADPH → 2-Demethylmenaquinol 8 + NADP+  (cytosol)
   Genes: WP_011302353.1